Arginine and proline metabolism in Acinetobacter baumannii TYTH 1
Subsystem of AGORA2 Acinetobacter baumannii TYTH 1, a genome-scale metabolic model of Acinetobacter baumannii TYTH 1, version 2.01. It holds 23 reactions and 31 genes.

1. 5-deoxyadenosine nuclosidase
   5-Deoxyadenosine + H2O => 5-deoxyribose + Adenine  (cytosol)

2. acetylglutamate kinase, EC 2.7.2.8
   N-acetyl-L-glutamate(2-) + ATP => N-acetyl-L-gamma-glutamyl phosphate(3-) + ADP  (cytosol)
   Genes: 1100841.3.919_19_1.peg
   MetaNetX MNXR382

3. acetylornithine transaminase, EC 2.6.1.11
   N(2)-acetyl-L-ornithine + 2-Oxoglutarate <=> 2-acetamido-5-oxopentanoate + L-glutamate  (cytosol)
   Genes: 1100841.3.2402_7.peg
   MetaNetX MNXR30610

4. glutamate 5-kinase, EC 2.7.2.11
   ATP + L-glutamate => ADP + L-Glutamate 5-phosphate  (cytosol)
   Genes: 1100841.3.3040.peg
   MetaNetX MNXR32778

5. Glutamate-5-semialdehyde dehydrogenase, reversible, EC 1.2.1.41
   L-Glutamate 5-phosphate + H+ + NADPH <=> L-Glutamate 5-semialdehyde + NADP+ + phosphate  (cytosol)
   Genes: 1100841.3.757.peg
   MetaNetX MNXR2454

6. Adenosylmethionine Decarboxylase, EC 4.1.1.50
   S-Adenosyl-L-methionine + H+ => S-Adenosylmethioninamine + CO2  (cytosol)
   Rhea 15984; KEGG R00178; MetaNetX MNXR95455

7. allophanate hydrolase, EC 3.5.1.54
   Allophanate + H2O + 3 H+ => 2 CO2 + 2 Ammonium  (cytosol)
   Genes: M3Q_RS08435 or (M3Q_RS08345 and M3Q_RS08345)
   MetaNetX MNXR81667

8. Arginine deiminase, EC 3.5.3.6
   L-arginine + H2O => L-citrulline + Ammonium  (cytosol)
   MetaNetX MNXR81722

9. Arginine succinyltransferase, EC 2.3.1.109
   L-arginine + Succinyl-CoA => CoA + H+ + N2-Succinyl-L-arginine  (cytosol)
   Genes: M3Q_RS07700 or M3Q_RS18080
   MetaNetX MNXR879

10. Succinylarginine dihydrolase, EC 2.6.1.69
   2 H2O + 2 H+ + N2-Succinyl-L-arginine => CO2 + 2 Ammonium + N2-Succinyl-L-ornithine  (cytosol)
   Genes: M3Q_RS18070
   MetaNetX MNXR84149

11. Succinylornithine transaminase, EC 2.6.1.81
   2-Oxoglutarate + N2-Succinyl-L-ornithine => L-glutamate + N2-Succinyl-L-glutamate 5-semialdehyde  (cytosol)
   Genes: M3Q_RS18085 or M3Q_RS07695
   MetaNetX MNXR32423

12. Succinylglutamic semialdehyde dehydrogenase, EC 1.2.1.71
   H2O + NAD+ + N2-Succinyl-L-glutamate 5-semialdehyde => 2 H+ + NADH + N2-Succinyl-L-glutamate  (cytosol)
   Genes: M3Q_RS18075
   MetaNetX MNXR4831

13. Succinylglutamate desuccinylase, EC 3.5.1.96
   H2O + N2-Succinyl-L-glutamate => L-glutamate + Succinate  (cytosol)
   Genes: M3Q_RS18065
   MetaNetX MNXR32394

14. Carbamate kinase, EC 2.7.2.2
   ATP + CO2 + Ammonium <=> ADP + Carbamoyl phosphate + 2 H+  (cytosol)
   MetaNetX MNXR81878

15. L-Erythro-4-Hydroxyglutamate:2-Oxoglutarate Aminotransferase, EC 2.6.1.1
   2-Oxoglutarate + erythro-4-hydroxy-L-glutamate(1-) => 4-hydroxy-2-oxoglutarate(2-) + L-glutamate  (cytosol)
   Genes: M3Q_RS02220 or M3Q_RS15240 or M3Q_RS02040 or M3Q_RS00885 or M3Q_RS09195 or M3Q_RS09420
   MetaNetX MNXR33771

16. 2-dehydro-3-deoxy-phosphogluconate aldolase, EC 4.1.2.14
   4-hydroxy-2-oxoglutarate(2-) <=> glyoxylate + Pyruvate  (cytosol)
   Genes: M3Q_RS03760 and M3Q_RS03760
   MetaNetX MNXR1487

17. methylthioadenosine nucleosidase, EC 3.2.2.16
   5-Methylthioadenosine + H2O => 5-Methylthio-D-ribose + Adenine  (cytosol)
   Genes: M3Q_RS01290 and M3Q_RS01290
   MetaNetX MNXR3638

18. ornithine transaminase, EC 2.6.1.13
   2-Oxoglutarate + Ornithine => L-Glutamate 5-semialdehyde + L-glutamate  (cytosol)
   MetaNetX MNXR32050

19. L-ProlineNADP+ 5-oxidoreductase, EC 1.5.1.2
   NADP+ + L-proline <=> 1-Pyrroline-5-carboxylate + 2 H+ + NADPH  (cytosol)
   Genes: M3Q_RS04350 or M3Q_RS08095
   MetaNetX MNXR7299

20. L-ProlineNAD+ 5-Oxidoreductase, EC 1.5.1.2, 1.5.99.8
   NAD+ + L-proline => 1-Pyrroline-5-carboxylate + 2 H+ + NADH  (cytosol)
   Genes: M3Q_RS04350 or M3Q_RS08095
   Rhea 14108; KEGG R01248; MetaNetX MNXR102303

21. Proline Dehydrogenase, EC 1.5.-.-, 1.5.99.8
   FAD + L-proline => 1-Pyrroline-5-carboxylate + FADH2 + H+  (cytosol)
   Genes: M3Q_RS09770
   KEGG R10507; MetaNetX MNXR103187

22. Proline dehydrogenase (trans-4-Hydroxy-L-proline), EC 1.5.99.8
   trans-4-hydroxy-L-proline + FAD <=> L-1-Pyrroline-3-hydroxy-5-carboxylate + FADH2 + H+  (cytosol)
   Genes: M3Q_RS09770
   MetaNetX MNXR85051

23. urease, EC 3.5.1.5
   H2O + 2 H+ + Urea => CO2 + 2 Ammonium  (cytosol)
   Genes: (M3Q_RS06695 and M3Q_RS06685 and M3Q_RS06690) or (M3Q_RS06700 and M3Q_RS06705 and M3Q_RS06710 and M3Q_RS06680)
   MetaNetX MNXR84402